PHAs Metabolism in an organism or community that the file does not name
Subsystem of CP038001 (sDiegoMart/coralme), a genome-scale metabolic model of an organism or community that the file does not name. It holds 28 reactions and 2 genes.
The model file names no subsystems; reactions are grouped by the subsystem or pathway that their identifiers have in BiGG, VMH, KEGG or MetaCyc, so a group may be only a fragment of its pathway.

1. 3 Hydroxyacyl ACPCoA Transacylase, EC 2.4.1.-
   CoA + (R)-3-Hydroxydecanoyl-[acyl-carrier protein] ⇌ Acyl carrier protein + (R)-Hydroxydecanoyl-CoA  (cytosol)
   Genes: G_PA14_19100 [DCC84_31500]
   MetaNetX MNXR94869

2. 3 Hydroxyacyl ACPCoA Transacylase, EC 2.4.1.-
   CoA + (R)-3-Hydroxydodecanoyl-[acyl-carrier protein] ⇌ Acyl carrier protein + (R)-3-Hydroxydodecanoyl-CoA  (cytosol)
   Genes: G_PA14_19100 [DCC84_31500]
   MetaNetX MNXR94870

3. 3 Hydroxyacyl ACPCoA Transacylase, EC 2.4.1.-
   CoA + (R)-3-Hydroxytetradecanoyl-[acyl-carrier protein] ⇌ Acyl carrier protein + (R)-3-hydroxytetradecanoyl-coa  (cytosol)
   Genes: G_PA14_19100 [DCC84_31500]
   MetaNetX MNXR94872

4. 3 Hydroxyacyl ACPCoA Transacylase, EC 2.4.1.-
   CoA + (R)-3-Hydroxyhexanoyl-[acyl-carrier protein] ⇌ Acyl carrier protein + (R)-Hydroxyhexanoyl-CoA  (cytosol)
   Genes: G_PA14_19100 [DCC84_31500]
   MetaNetX MNXR94874

5. 3 Hydroxyacyl ACPCoA Transacylase, EC 2.4.1.-
   CoA + (R)-3-Hydroxyoctanoyl-[acyl-carrier protein] ⇌ Acyl carrier protein + (R)-Hydroxyoctanoyl-CoA  (cytosol)
   Genes: G_PA14_19100 [DCC84_31500]
   MetaNetX MNXR94875

6. 3 Hydroxyacyl ACPCoA Transacylase, EC 2.4.1.-
   CoA + (R)-3-hydroxy-cis-myristol-7-eoyl-[acyl-carrier protein] ⇌ Acyl carrier protein + (R)-3-hydroxy-cis-myristol-7-eoyl-CoA  (cytosol)
   Genes: G_PA14_19100 [DCC84_31500]
   MetaNetX MNXR94873

7. 3 Hydroxyacyl ACPCoA Transacylase, EC 2.4.1.-
   CoA + (R)-3-hydroxy-cis-dodec-5-enoyl-[acyl-carrier protein] ⇌ Acyl carrier protein + (R)-Hydroxydodecanoyl-5-en-CoA  (cytosol)
   Genes: G_PA14_19100 [DCC84_31500]
   MetaNetX MNXR94871

8. R  Hydroxyacyl CoANADP oxidoreductase, EC 1.1.1.100
   H+ + NADPH + 3 oxo 5Z dodedecenyl CoA ⇌ NADP+ + (R)-Hydroxydodecanoyl-5-en-CoA  (cytosol)
   Genes: G_PA14_25660 [DCC84_25590]

9. R  Hydroxyacyl CoANADP oxidoreductase, EC 1.1.1.100
   H+ + NADPH + 3 oxo 7Z tetradecenyl CoA ⇌ NADP+ + (R)-3-hydroxy-cis-myristol-7-eoyl-CoA  (cytosol)
   Genes: G_PA14_25660 [DCC84_25590]

10. 3R  3 Hydroxyacyl CoANADP oxidoreductase, EC 1.1.1.36, 1.1.1.100
   H+ + NADPH + 3-Oxooctanoyl-CoA ⇌ NADP+ + (R)-Hydroxyoctanoyl-CoA  (cytosol)
   Genes: G_PA14_25660 [DCC84_25590]
   MetaNetX MNXR104024

11. 3R  3 Hydroxyacyl CoANADP oxidoreductase, EC 1.1.1.36, 1.1.1.100
   H+ + NADPH + 3-Oxohexanoyl-CoA ⇌ NADP+ + (R)-Hydroxyhexanoyl-CoA  (cytosol)
   Genes: G_PA14_25660 [DCC84_25590]
   MetaNetX MNXR104023

12. 3R  3 Hydroxyacyl CoANADP oxidoreductase, EC 1.1.1.36, 1.1.1.100
   H+ + NADPH + 3-Oxotetradecanoyl-CoA ⇌ NADP+ + (R)-3-hydroxytetradecanoyl-coa  (cytosol)
   Genes: G_PA14_25660 [DCC84_25590]
   MetaNetX MNXR104022

13. R  Hydroxyacyl CoANADP oxidoreductase, EC 1.1.1.100
   H+ + NADPH + 3-Oxododecanoyl-CoA ⇌ NADP+ + (R)-3-Hydroxydodecanoyl-CoA  (cytosol)
   Genes: G_PA14_25660 [DCC84_25590]
   Rhea 45848, 45849; MetaNetX MNXR104021

14. 3R  3 Hydroxyacyl CoANADP oxidoreductase, EC 1.1.1.36, 1.1.1.100
   H+ + NADPH + 3-Oxodecanoyl-CoA ⇌ NADP+ + (R)-Hydroxydecanoyl-CoA  (cytosol)
   Genes: G_PA14_25660 [DCC84_25590]
   MetaNetX MNXR104020

15. 3R  3 Hydroxyacyl CoANADP oxidoreductase, EC 1.1.1.100
   H+ + NADPH + 3 oxo 4Z decenoyl CoA ⇌ NADP+ + 3 Hydroxy 4Z decenoyl CoA  (cytosol)
   Genes: G_PA14_25660 [DCC84_25590]

16. R  Hydroxyacyl CoANADP oxidoreductase, EC 1.1.1.100
   H+ + NADPH + 3 oxo 5Z 8Z tetradec dienyl CoA ⇌ NADP+ + 3 hydroxy 5Z 8Z tetradecedienyl CoA  (cytosol)
   Genes: G_PA14_25660 [DCC84_25590]

17. R  Hydroxyacyl CoANADP oxidoreductase, EC 1.1.1.100
   H+ + NADPH + 3 Oxophenylheptanoyl CoA ⇌ NADP+ + 3 Hydroxyphenylheptanoyl CoA  (cytosol)
   Genes: G_PA14_25660 [DCC84_25590]

18. 3R  3 Hydroxyacyl CoANADP oxidoreductase, EC 1.1.1.100
   H+ + NADPH + 3 oxoheptanoyl CoA ⇌ NADP+ + 3 Hydroxyheptanoyl CoA  (cytosol)
   Genes: G_PA14_25660 [DCC84_25590]

19. R  Hydroxyacyl CoANADP oxidoreductase, EC 1.1.1.100
   H+ + NADPH + 3 Oxophenyloctanoyl CoA ⇌ NADP+ + 3 Hydroxyphenyloctanoyl CoA  (cytosol)
   Genes: G_PA14_25660 [DCC84_25590]

20. R  Hydroxyacyl CoANADP oxidoreductase, EC 1.1.1.100
   H+ + NADPH + 3 Oxophenylnonanoyl CoA ⇌ NADP+ + 3 Hydroxyphenylnonanoyl CoA  (cytosol)
   Genes: G_PA14_25660 [DCC84_25590]

21. R  Hydroxyacyl CoANADP oxidoreductase, EC 1.1.1.100
   H+ + NADPH + 3 Oxophenylhexanoyl CoA ⇌ NADP+ + 3 Hydroxyphenylhexanoyl CoA  (cytosol)
   Genes: G_PA14_25660 [DCC84_25590]

22. R  Hydroxyacyl CoANADP oxidoreductase, EC 1.1.1.100
   H+ + NADPH + 3 oxo 6Z dodedecenyl CoA ⇌ NADP+ + 3 hydroxy 6Z dodedecenyl CoA  (cytosol)
   Genes: G_PA14_25660 [DCC84_25590]

23. 3R  3 Hydroxyacyl CoANADP oxidoreductase, EC 1.1.1.100
   H+ + NADPH + 3 Oxononanoyl CoA ⇌ NADP+ + 3 Hydroxynonanoyl CoA  (cytosol)
   Genes: G_PA14_25660 [DCC84_25590]

24. R  Hydroxyacyl CoANADP oxidoreductase, EC 1.1.1.100
   H+ + NADPH + 3 Oxo 6 acetylthiohexanoyl CoA ⇌ NADP+ + 3 Hydroxy 6 acetylthiohexanoyl CoA  (cytosol)
   Genes: G_PA14_25660 [DCC84_25590]

25. R  Hydroxyacyl CoANADP oxidoreductase, EC 1.1.1.100
   H+ + NADPH + 3 oxo 5Z tetradecenyl CoA ⇌ NADP+ + 3 hydroxy 5Z tetradecenyl CoA  (cytosol)
   Genes: G_PA14_25660 [DCC84_25590]

26. R  Hydroxyacyl CoANADP oxidoreductase, EC 1.1.1.100
   H+ + NADPH + 3 Oxophenylbutanoyl CoA ⇌ NADP+ + 3 Hydroxyphenylbutanoyl CoA  (cytosol)
   Genes: G_PA14_25660 [DCC84_25590]

27. R  Hydroxyacyl CoANADP oxidoreductase, EC 1.1.1.100
   H+ + NADPH + 3 Oxophenylpentanoyl CoA ⇌ NADP+ + 3 Hydroxyphenylpentanoyl CoA  (cytosol)
   Genes: G_PA14_25660 [DCC84_25590]

28. R  Hydroxyacyl CoANADP oxidoreductase, EC 1.1.1.100
   H+ + NADPH + 3 Oxophenyldecanoyl CoA ⇌ NADP+ + 3 Hydroxyphenyldecanoyl CoA  (cytosol)
   Genes: G_PA14_25660 [DCC84_25590]